AGORA2 Agrobacterium tumefaciens CCNWGS0286: Cell wall biosynthesis
Organism: Agrobacterium tumefaciens CCNWGS0286
23 reactions and 23 genes.

1. Ethanolamine ammonia-lyase, EC 4.3.1.7
   Ethanolamine => Acetaldehyde + Ammonium  (cytosol)
   Genes: ATCR1_RS22395 or ATCR1_RS22390

2. glucosamine-1-phosphate N-acetyltransferase, EC 2.3.1.157
   Acetyl-CoA + D-Glucosamine 1-phosphate => N-Acetyl-D-glucosamine 1-phosphate + CoA + H+  (cytosol)
   Genes: 1082932.3.3671_5_4.peg

3. glutamine synthetase (uaaAgld), EC 6.3.1.2
   ATP + Ammonium + Undecaprenyl-diphospho-N-acetylmuramoyl-(N-acetylglucosamine)-L-alanyl-D-glutamyl-L-lysyl-D-alanyl-D-alanine => ADP + H+ + phosphate + Undecaprenyl-diphospho-N-acetylmuramoyl-(N-acetylglucosamine)-L-alanyl-D-glutaminyl-L-lysyl-D-alanyl-D-alanine  (cytosol)
   Genes: ATCR1_RS18135

4. Hexadecanoyl(palmitoyl)-glycerol-3-phosphate O-acyltransferase
   Glycerol 3-phosphate + fa6coa,Iso-C16:0 CoA Isohexadecanoyl-CoA <=> 1-hexadecanoyl-sn-glycerol 3-phosphate + CoA  (cytosol)
   Genes: ATCR1_RS00710 and ATCR1_RS01280

5. phosphoglucosamine mutase, EC 5.4.2.10
   D-Glucosamine 1-phosphate <=> D-Glucosamine 6-phosphate  (cytosol)
   Genes: 1082932.3.2760_3.peg

6. Stearoyl-glycerol-3-phosphate O-acyltransferase
   Glycerol 3-phosphate + Stearoyl-CoA (n-C18:0CoA) => 1-octadecanoyl-sn-glycerol 3-phosphate + CoA  (cytosol)
   Genes: ATCR1_RS00710 and ATCR1_RS01280

7. Tetradecanoyl-CoA(myristoyl)-glycerol-3-phosphate O-acyltransferase
   Glycerol 3-phosphate + Tetradecanoyl-CoA (n-C14:0CoA) <=> 1-tetradecanoyl-sn-glycerol 3-phosphate + CoA  (cytosol)
   Genes: ATCR1_RS00710 and ATCR1_RS01280

8. DTDP-4-Dehydrorhamnose 3, 5-Epimerase, EC 5.1.3.13
   dTDP-4-dehydro-6-deoxy-alpha-D-glucose(2-) => dTDP-4-dehydro-6-deoxy-L-mannose(2-)  (cytosol)
   Genes: ATCR1_RS11555

9. UDP-N-acetylenolpyruvoylglucosamine reductase, EC 1.1.1.158
   H+ + NADPH + UDP-N-acetyl-3-O-(1-carboxyvinyl)-D-glucosamine => NADP+ + UDP-N-acetylmuramate  (cytosol)
   Genes: ATCR1_RS07120

10. UDP-N-acetylmuramoyl-L-alanine synthetase, EC 6.3.2.8
   L-alanine + ATP + UDP-N-acetylmuramate => ADP + H+ + phosphate + UDP-N-acetylmuramoyl-L-alanine  (cytosol)
   Genes: ATCR1_RS07115

11. UDP-N-acetylmuramoyl-L-alanyl-D-glutamate synthetase, EC 6.3.2.9
   ATP + D-Glutamate + UDP-N-acetylmuramoyl-L-alanine => ADP + H+ + phosphate + UDP-N-acetylmuramoyl-L-alanyl-D-glutamate  (cytosol)
   Genes: ATCR1_RS07100

12. UDP-N-acetylmuramoyl-L-alanyl-D-glutamyl-meso-2,6-diaminopimelate synthetase, EC 6.3.2.13
   meso-2,6-Diaminoheptanedioate + ATP + UDP-N-acetylmuramoyl-L-alanyl-D-glutamate => ADP + H+ + phosphate + UDP-N-acetylmuramoyl-L-alanyl-D-gamma-glutamyl-meso-2,6-diaminopimelate  (cytosol)
   Genes: ATCR1_RS07085

13. UDP-N-acetylmuramoyl-L-alanyl-D-glutamyl-meso-2,6-diaminopimeloyl-D-alanyl-D-alanine synthetase, EC 6.3.2.15
   D-Alanyl-D-alanine + ATP + UDP-N-acetylmuramoyl-L-alanyl-D-gamma-glutamyl-meso-2,6-diaminopimelate => ADP + H+ + phosphate + UDP-N-acetylmuramoyl-L-alanyl-D-glutamyl-meso-2,6-diaminopimeloyl-D-alanyl-D-alanine  (cytosol)

14. phospho-N-acetylmuramoyl-pentapeptide-transferase (meso-2,6-diaminopimelate), EC 2.7.8.13
   Undecaprenyl phosphate + UDP-N-acetylmuramoyl-L-alanyl-D-glutamyl-meso-2,6-diaminopimeloyl-D-alanyl-D-alanine => Undecaprenyl-diphospho-N-acetylmuramoyl-L-alanyl-D-glutamyl-meso-2,6-diaminopimeloyl-D-alanyl-D-alanine + UMP  (cytosol)
   Genes: ATCR1_RS07095

15. UDP-N-acetylglucosamine-N-acetylmuramyl-(pentapeptide)pyrophosphoryl-undecaprenol N-acetylglucosamine transferase, EC 2.4.1.227
   UDP-N-acetyl-alpha-D-glucosamine(2-) + Undecaprenyl-diphospho-N-acetylmuramoyl-L-alanyl-D-glutamyl-meso-2,6-diaminopimeloyl-D-alanyl-D-alanine => H+ + Undecaprenyl-diphospho-N-acetylmuramoyl-(N-acetylglucosamine)-L-ala-D-glu-meso-2,6-diaminopimeloyl-D-ala-D-ala + UDP  (cytosol)
   Genes: ATCR1_RS07110

16. glutamine synthetase (uaagmda), EC 6.3.1.2
   ATP + Ammonium + Undecaprenyl-diphospho-N-acetylmuramoyl-(N-acetylglucosamine)-L-ala-D-glu-meso-2,6-diaminopimeloyl-D-ala-D-ala => ADP + H+ + phosphate + Undecaprenyl-diphospho-N-acetylmuramoyl-(N-acetylglucosamine)-L-alanyl-D-glutaminyl-meso-2,6-diaminopimeloyl-D-alanyl-D-alanine  (cytosol)
   Genes: ATCR1_RS18135

17. Peptidoglycan subunit synthesis
   Peptidoglycan polymer (n-1 subunits) + H+ + Undecaprenyl-diphospho-N-acetylmuramoyl-(N-acetylglucosamine)-L-ala-D-glu-meso-2,6-diaminopimeloyl-D-ala-D-ala => Peptidoglycan polymer (n subunits) + CO2 + Undecaprenyl diphosphate  (cytosol)
   Genes: ATCR1_RS22915 or ATCR1_RS21330 or ATCR1_RS01460 or ATCR1_RS16000

18. undecaprenyl-diphosphatase, EC 3.6.1.27
   H2O + Undecaprenyl diphosphate => H+ + phosphate + Undecaprenyl phosphate  (cytosol)
   Genes: ATCR1_RS05095 or ATCR1_RS23300

19. phospho-N-acetylmuramoyl-pentapeptide-transferase (gamma-glutamate), EC 2.7.8.13
   UDP-N-acetylmuramoyl-L-alanyl-gamma-D-glutamyl-L-lysyl-D-alanyl-D-alanine + Undecaprenyl phosphate => Undecaprenyl-diphospho-N-acetylmuramoyl-L-alanyl-gamma-D-glutamyl-L-lysyl-D-alanyl-D-alanine + UMP  (cytosol)
   Genes: ATCR1_RS07095

20. UDP-N-acetylglucosamine-N-acetylmuramyl-(pentapeptide)pyrophosphoryl-undecaprenol N-acetylglucosamine transferase, EC 2.4.1.227
   Undecaprenyl-diphospho-N-acetylmuramoyl-L-alanyl-gamma-D-glutamyl-L-lysyl-D-alanyl-D-alanine + UDP-N-acetyl-alpha-D-glucosamine(2-) => H+ + Undecaprenyl-diphospho-N-acetylmuramoyl-(N-acetylglucosamine)-L-alanyl-gamma-D-glutamyl-L-lysyl-D-alanyl-D-alanine + UDP  (cytosol)
   Genes: ATCR1_RS07110

21. glutamine synthetase (uaaGgla), EC 6.3.1.2
   ATP + Ammonium + Undecaprenyl-diphospho-N-acetylmuramoyl-(N-acetylglucosamine)-L-alanyl-gamma-D-glutamyl-L-lysyl-D-alanyl-D-alanine => ADP + H+ + phosphate + Undecaprenyl-diphospho-N-acetylmuramoyl-(N-acetylglucosamine)-L-alanyl-D-isoglutaminyl-L-lysyl-D-alanyl-D-alanine  (cytosol)
   Genes: ATCR1_RS18135

22. Undecaprenyl diphosphate synthase, EC 2.5.1.31
   Farnesyl diphosphate + 8 Isopentenyl diphosphate => 8 Diphosphate + Undecaprenyl diphosphate  (cytosol)
   Genes: ATCR1_RS01655

23. URFGTT, EC 2.1.1.-
   2-Octaprenyl-6-methoxy-1,4-benzoquinone + S-Adenosyl-L-methionine => 2-Octaprenyl-3-methyl-6-methoxy-1,4-benzoquinone + S-Adenosyl-L-homocysteine + H+  (cytosol)
   Genes: 1082932.3.1014_13.peg or 1082932.3.3023_13.peg

Genes: ATCR1_RS22395, ATCR1_RS22390, 1082932.3.3671_5_4.peg, ATCR1_RS18135, ATCR1_RS00710, ATCR1_RS01280, ATCR1_RS07095, ATCR1_RS22915, ATCR1_RS21330, ATCR1_RS01460, ATCR1_RS16000, 1082932.3.2760_3.peg, ATCR1_RS11555, ATCR1_RS07085, ATCR1_RS07110, ATCR1_RS07100, ATCR1_RS07115, ATCR1_RS07120, ATCR1_RS05095, ATCR1_RS23300, ATCR1_RS01655, 1082932.3.1014_13.peg, 1082932.3.3023_13.peg